One subsystem of Path2Models BMID000000141821, a genome-scale metabolic model of Salmonella schwarzengrund (strain CVM19633): 2 reactions and 2 genes.
The model assigns no subsystems; reactions are grouped by the KEGG pathway of their KEGG reaction, so a group may be only a fragment of its pathway. Arrows are two-way because the pipeline did not curate directions.

1. R09105, EC 3.1.1.-
   H(+) + 4-hydroxybenzoate + hydroquinone ⇌ 4-Hydroxyphenyl-4-hydroxybenzoate + H2O  (intracellular)
   Genes: SeSA_A0552

2. R06891, EC 1.1.1.-
   H(+) + NADH(2-) + 4'-hydroxyacetophenone ⇌ 4-(1-hydroxyethyl)phenol + NAD(+)  (intracellular)
   Genes: SeSA_A1646

Genes: SeSA_A0552, SeSA_A1646

Subsystem: Bisphenol degradation